A KEGG organism pathway
Organism: Aeromonas sp. CU5 (Prokaryotes > Bacteria > other Gammaproteobacteria > Aeromonas)
Derived from the reference map by orthology, which does not show that the pathway is active here.

## Reaction sequence 1 (genes listed for only part of it)
1) D-Glyceraldehyde 3-phosphate + Pyruvate <=> 1-Deoxy-D-xylulose 5-phosphate. Pyruvate + D-Glyceraldehyde 3-phosphate <=> 1-Deoxy-D-xylulose 5-phosphate + CO2 (R05636, EC 2.2.1.7). Catalysed by 1-deoxy-D-xylulose-5-phosphate synthase: CK911_00190.
2) 1-Deoxy-D-xylulose 5-phosphate => 2-C-Methyl-D-erythritol 4-phosphate. 2-C-Methyl-D-erythritol 4-phosphate + NADP+ <=> 1-Deoxy-D-xylulose 5-phosphate + NADPH + H+ (R05688, EC 1.1.1.267). Catalysed by 1-deoxy-D-xylulose-5-phosphate reductoisomerase: CK911_01760.
3) 2-C-Methyl-D-erythritol 4-phosphate => 4-(Cytidine 5'-diphospho)-2-C-methyl-D-erythritol. 2-C-Methyl-D-erythritol 4-phosphate + CTP <=> 4-(Cytidine 5'-diphospho)-2-C-methyl-D-erythritol + Diphosphate (R05633, EC 2.7.7.60). Catalysed by 2-C-methyl-D-erythritol 4-phosphate cytidylyltransferase: CK911_12990.
4) 4-(Cytidine 5'-diphospho)-2-C-methyl-D-erythritol => 2-Phospho-4-(cytidine 5'-diphospho)-2-C-methyl-D-erythritol. Reaction R05634. No gene is listed for this step.
5) 2-Phospho-4-(cytidine 5'-diphospho)-2-C-methyl-D-erythritol => 2-C-Methyl-D-erythritol 2,4-cyclodiphosphate. 2-Phospho-4-(cytidine 5'-diphospho)-2-C-methyl-D-erythritol <=> 2-C-Methyl-D-erythritol 2,4-cyclodiphosphate + CMP (R05637, EC 4.6.1.12). Catalysed by 2-C-methyl-D-erythritol 2,4-cyclodiphosphate synthase: CK911_12985.
6) 2-C-Methyl-D-erythritol 2,4-cyclodiphosphate => 1-Hydroxy-2-methyl-2-butenyl 4-diphosphate. 2-C-Methyl-D-erythritol 2,4-cyclodiphosphate + 2 Reduced ferredoxin <=> 1-Hydroxy-2-methyl-2-butenyl 4-diphosphate + H2O + 2 Oxidized ferredoxin (R08689, EC 1.17.7.1). Catalysed by (E)-4-hydroxy-3-methylbut-2-enyl-diphosphate synthase: CK911_08970. Alternatively: 1-Hydroxy-2-methyl-2-butenyl 4-diphosphate + H2O + Oxidized flavodoxin <=> 2-C-Methyl-D-erythritol 2,4-cyclodiphosphate + Reduced flavodoxin (R10859, EC 1.17.7.3). Catalysed by (E)-4-hydroxy-3-methylbut-2-enyl-diphosphate synthase: CK911_08970.
7) 1-Hydroxy-2-methyl-2-butenyl 4-diphosphate => Isopentenyl diphosphate. 1-Hydroxy-2-methyl-2-butenyl 4-diphosphate + 2 Reduced ferredoxin + 2 H+ <=> Isopentenyl diphosphate + 2 Oxidized ferredoxin + H2O (R05884, EC 1.17.7.4). Catalysed by 4-hydroxy-3-methylbut-2-en-1-yl diphosphate reductase: CK911_19965.
8) Isopentenyl diphosphate <=> Dimethylallyl diphosphate. Reaction R01123. No gene is listed for this step.

## Reaction sequence 2 (genes listed for only part of it)
1) Dimethylallyl diphosphate + Isopentenyl diphosphate => Geranyl diphosphate. Dimethylallyl diphosphate + Isopentenyl diphosphate <=> Diphosphate + Geranyl diphosphate (R01658, EC 2.5.1.1). Catalysed by farnesyl diphosphate synthase: CK911_00195.
2) Geranyl diphosphate + Isopentenyl diphosphate => trans,trans-Farnesyl diphosphate. Geranyl diphosphate + Isopentenyl diphosphate <=> Diphosphate + trans,trans-Farnesyl diphosphate (R02003, EC 2.5.1.10). Catalysed by farnesyl diphosphate synthase: CK911_00195.
3) trans,trans-Farnesyl diphosphate + Isopentenyl diphosphate => Geranylgeranyl diphosphate. Reaction R02061. No gene is listed for this step.

## Further reactions
Acetyl-CoA <=> Acetoacetyl-CoA. 2 Acetyl-CoA <=> CoA + Acetoacetyl-CoA (R00238, EC 2.3.1.9). Catalysed by acetyl-CoA C-acetyltransferase: CK911_01320, CK911_05885.
trans-Anhydromevalonate 5-phosphate => Isopentenyl phosphate. trans-Anhydromevalonate 5-phosphate <=> Isopentenyl phosphate + CO2 (R12895, EC 4.1.1.126). Catalysed by flavin prenyltransferase: CK911_13195.
1-Hydroxy-2-methyl-2-butenyl 4-diphosphate => Dimethylallyl diphosphate. Dimethylallyl diphosphate + 2 Oxidized ferredoxin + H2O <=> 1-Hydroxy-2-methyl-2-butenyl 4-diphosphate + 2 Reduced ferredoxin + 2 H+ (R08210, EC 1.17.7.4). Catalysed by 4-hydroxy-3-methylbut-2-en-1-yl diphosphate reductase: CK911_19965.
trans,trans-Farnesyl diphosphate => di-trans,poly-cis-Undecaprenyl diphosphate. trans,trans-Farnesyl diphosphate + 8 Isopentenyl diphosphate <=> di-trans,poly-cis-Undecaprenyl diphosphate + 8 Diphosphate (R06447, EC 2.5.1.31). Catalysed by undecaprenyl diphosphate synthase: uppS (CK911_01750).
trans,trans-Farnesyl diphosphate => all-trans-Octaprenyl diphosphate. trans,trans-Farnesyl diphosphate + 5 Isopentenyl diphosphate <=> all-trans-Octaprenyl diphosphate + 5 Diphosphate (R09248, EC 2.5.1.90). Catalysed by octaprenyl-diphosphate synthase: CK911_20795.

The pathway described above: Terpenoid backbone biosynthesis - Aeromonas sp. CU5
KEGG pathway aem00900
Class: Metabolism > Metabolism of terpenoids and polyketides
